superpathway of pyrimidine deoxyribonucleotides de novo biosynthesis (E. coli) in Phaeodactylum tricornutum
Subsystem of 16bestgem Phaeodactylum tricornutum, a genome-scale metabolic model of Phaeodactylum tricornutum. It holds 10 reactions and 44 genes.

reaction | equation | compartment | EC | gene rule | PMID
CDPREDUCT-RXN | CDP + a reduced thioredoxin → dCDP + an oxidized thioredoxin + H2O | cytosol | - | (PHATRDRAFT_39306) or (PHATRDRAFT_6697) or (PHATRDRAFT_45529 and PHATRDRAFT_42726) or (PHATRDRAFT_23053) or (PHATRDRAFT_17523) or (PHATRDRAFT_45529) or (PHATRDRAFT_50078) or (PHATRDRAFT_42726) | -
DCDPKIN-RXN: ATP:nucleoside-diphosphate phosphatransferase | ATP + dCDP → ADP + dCTP | cytosol | - | (PHATRDRAFT_13789) or (PHATRDRAFT_bd1367) or (PHATRDRAFT_42104) or (PHATRDRAFT_45529) or (PHATRDRAFT_25127) or (PHATRDRAFT_38261) or (PHATRDRAFT_42726) or (PHATRDRAFT_41676) or (PHATRDRAFT_20093) or (PHATRDRAFT_6457) or (PHATRDRAFT_12436) or (PHATRDRAFT_45529 and PHATRDRAFT_42726) or (PHATRDRAFT_41676 and PHATRDRAFT_42104) | -
RIBONUCLEOSIDE-DIP-REDUCTII-RXN | CDP + a reduced NrdH glutaredoxin-like protein → dCDP + an oxidized NrdH glutaredoxin-like protein + H2O | cytosol | - | (PHATRDRAFT_45529) or (PHATRDRAFT_17523) or (PHATRDRAFT_42726) or (PHATRDRAFT_39306) | -
RXN0-722 | UDP + a reduced NrdH glutaredoxin-like protein → dUDP + an oxidized NrdH glutaredoxin-like protein + H2O | cytosol | - | (PHATRDRAFT_45529) or (PHATRDRAFT_17523) or (PHATRDRAFT_42726) or (PHATRDRAFT_39306) | -
DUDPKIN-RXN: ATP:nucleoside-diphosphate phosphatransferase | ATP + dUDP → ADP + dUTP | cytosol | - | (PHATRDRAFT_41676) or (PHATRDRAFT_42104) or (PHATRDRAFT_25127) or (PHATRDRAFT_13789) or (PHATRDRAFT_38261) or (PHATRDRAFT_bd1367) or (PHATRDRAFT_41676 and PHATRDRAFT_42104) or (PHATRDRAFT_45529 and PHATRDRAFT_42726) or (PHATRDRAFT_45529) or (PHATRDRAFT_42726) or (PHATRDRAFT_20093) or (PHATRDRAFT_6457) or (PHATRDRAFT_12436) | -
DUTP-PYROP-RXN: dUTP nucleotidohydrolase | dUTP + H2O → H+ + dUMP + diphosphate | cytosol | - | (PHATR_44176 and PHATRDRAFT_47420 and PHATRDRAFT_6756) or (PHATR_7646) or (PHATRDRAFT_19761) or (PHATRDRAFT_49101) or (PHATRDRAFT_47078) or (PHATRDRAFT_47297) or (PHATR_43835) or (PHATRDRAFT_47420) or (PHATRDRAFT_45377) or (PHATRDRAFT_49040) or (PHATRDRAFT_21369) or (PHATRDRAFT_49245) or (PHATRDRAFT_15207) or (PHATR_10458) or (PHATRDRAFT_6756) or (PHATRDRAFT_47351) or (PHATRDRAFT_5720) or (PHATRDRAFT_43482) | -
THYMIDYLATESYN-RXN: 5,10-Methylenetetrahydrofolate:dUMP C-methyltransferase | a 5,10-methylenetetrahydrofolate + dUMP → dTMP + a 7,8-dihydrofolate | cytosol | - | (PHATRDRAFT_2087) or (PHATRDRAFT_10089) or (PHATR_21073) or (PHATRDRAFT_2087 and PHATRDRAFT_1690) or (PHATRDRAFT_8747) or (PHATRDRAFT_17628) or (PHATRDRAFT_1690) or (PHATRDRAFT_47536) or (PHATRDRAFT_16105 and PHATRDRAFT_11183) | -
DTMPKI-RXN: ATP:dTMP phosphotransferase | ATP + dTMP → ADP + dTDP | cytosol | - | PHATR_46855 | -
DTDPKIN-RXN: ATP:nucleoside-diphosphate phosphatransferase | ATP + dTDP → dTTP + ADP | cytosol | - | (PHATRDRAFT_bd1367) or (PHATRDRAFT_41676) or (PHATRDRAFT_38261) or (PHATRDRAFT_45529) or (PHATRDRAFT_42726) or (PHATRDRAFT_42104) or (PHATRDRAFT_25127) or (PHATRDRAFT_13789) or (PHATRDRAFT_20093) or (PHATRDRAFT_6457) or (PHATRDRAFT_12436) or (PHATRDRAFT_45529 and PHATRDRAFT_42726) or (PHATRDRAFT_41676 and PHATRDRAFT_42104) | -
UDPREDUCT-RXN | UDP + a reduced thioredoxin → dUDP + an oxidized thioredoxin + H2O | cytosol | - | (PHATRDRAFT_45529) or (PHATRDRAFT_42726) or (PHATRDRAFT_39306) or (PHATRDRAFT_17523) or (PHATRDRAFT_50078) or (PHATRDRAFT_45529 and PHATRDRAFT_42726) or (PHATRDRAFT_6697) or (PHATRDRAFT_23053) | -

Genes: PHATRDRAFT_39306, PHATRDRAFT_6697, PHATRDRAFT_45529, PHATRDRAFT_42726, PHATRDRAFT_23053, PHATRDRAFT_17523, PHATRDRAFT_50078, PHATRDRAFT_13789, PHATRDRAFT_bd1367, PHATRDRAFT_42104, PHATRDRAFT_25127, PHATRDRAFT_38261, PHATRDRAFT_41676, PHATRDRAFT_20093, PHATRDRAFT_6457, PHATRDRAFT_12436, PHATR_46855, PHATR_44176, PHATRDRAFT_47420, PHATRDRAFT_6756, PHATR_7646, PHATRDRAFT_19761, PHATRDRAFT_49101, PHATRDRAFT_47078, PHATRDRAFT_47297, PHATR_43835, PHATRDRAFT_45377, PHATRDRAFT_49040, PHATRDRAFT_21369, PHATRDRAFT_49245, PHATRDRAFT_15207, PHATR_10458, PHATRDRAFT_47351, PHATRDRAFT_5720, PHATRDRAFT_43482, PHATRDRAFT_2087, PHATRDRAFT_10089, PHATR_21073, PHATRDRAFT_1690, PHATRDRAFT_8747, PHATRDRAFT_17628, PHATRDRAFT_47536, PHATRDRAFT_16105, PHATRDRAFT_11183